A KEGG organism pathway
Organism: Granulibacter bethesdensis CGDNIH2 (Prokaryotes > Bacteria > Alphaproteobacteria > Granulibacter)
Genes are placed on KEGG's reference pathway by orthology. The organism may not use every step.
Only part of this genome's gene assignments is listed here.

Genes
GbCGDNIH2_1976: Homocysteine S-methyltransferase [K00547; EC 2.1.1.10]
GbCGDNIH2_0151: 5-methyltetrahydrofolate--homocysteine methyltransferase [K00548; EC 2.1.1.13]
GbCGDNIH2_1008: Serine hydroxymethyltransferase [K00600; EC 2.1.2.1]
GbCGDNIH2_1094: 5-formyltetrahydrofolate cyclo-ligase [K01934; EC 6.3.3.2]

This pathway is Folate transport and metabolism - Granulibacter bethesdensis CGDNIH2.
KEGG pathway gbh04981
Class: Organismal Systems > Digestive system
